763034.3 (emmamglass/ProbioticsAndWomensHealth): Tyrosine metabolism
Organism: Bacteroides fluxus YIT 12057
4 reactions and 3 genes.
The model file names no subsystems; reactions are grouped by the subsystem or pathway that their identifiers have in BiGG, VMH, KEGG or MetaCyc, so a group may be only a fragment of its pathway.
Identifiers like bfr:BF1290 are KEGG genes, often of other species, which seem to stand in for this genome's matching genes.

- 3,4-Dihydroxymandelaldehyde + NADH + H+ <-> 3,4-Dihydroxyphenylethyleneglycol + NAD in the cytosol. 3,4-Dihydroxyphenylglycolaldehyde Reductase (EC 1.1.1.1), encoded by bfr:BF1290.
- 3-Hydroxyphenylacetate + NADH + O2 + H+ -> Homoprotocatechuate + H2O + NAD in the cytosol. 3-Hydroxyphenylacetate,NADH:oxygen oxidoreductase (3-hydroxylating) (EC 1.14.13.3, 1.14.14.9), encoded by psil:PMA3_18105.
- 4-Hydroxyphenylacetate + NADH + O2 + H+ -> Homoprotocatechuate + H2O + NAD in the cytosol. 4-hydroxyphenylacetate,NADH:oxygen oxidoreductase (3-hydroxylating) (EC 1.14.13.3, 1.14.14.9), encoded by psil:PMA3_18105.
- 3-Fumarylpyruvate + H2O -> Pyruvate + H+ + Fumarate in the cytosol. 3-Fumarylpyruvate Fumarylhydrolase (EC 3.7.1.-, 3.7.1.20, 3.7.1.5), encoded by bhf:C3V43_14370.

Genes: bfr:BF1290, psil:PMA3_18105, bhf:C3V43_14370